Metabolic pathways - Rhizobium sp. WYJ-E13 (part 4 of 9)
KEGG pathway rhiw01100
Organism: Rhizobium sp. WYJ-E13 (Prokaryotes > Bacteria > Alphaproteobacteria > Rhizobium)
Projected from a reference pathway through KEGG orthologs, so not all of it need apply to this organism.

## Reductive citrate cycle (Arnon-Buchanan cycle) (module M00173, partly present)
(13) (3S)-Citryl-CoA <=> Oxaloacetate + Acetyl-CoA. Reaction R00354. No gene is listed for this step.

## Reductive pentose phosphate cycle (Calvin cycle) (module M00165, partly present)
(1) CO2 + D-Ribulose 1,5-bisphosphate <=> 3-Phospho-D-glycerate. Reaction R00024. No gene is listed for this step.
(2) 3-Phospho-D-glycerate <=> 3-Phospho-D-glyceroyl phosphate. Reaction R01512 (KQ933_16210), as in step 3 of module M00002.
(3) 3-Phospho-D-glyceroyl phosphate <=> D-Glyceraldehyde 3-phosphate. Reaction R01061 (gap), as in step 2 of module M00002.
(4) D-Glyceraldehyde 3-phosphate <=> Glycerone phosphate. Reaction R01015 (tpiA), as in step 1 of module M00002.
(5) D-Glyceraldehyde 3-phosphate + Glycerone phosphate <=> D-Fructose 1,6-bisphosphate. D-Fructose 1,6-bisphosphate <=> Glycerone phosphate + D-Glyceraldehyde 3-phosphate (R01068, EC 4.1.2.13). Catalysed by fructose-bisphosphate aldolase, class I: KQ933_16215; fructose-bisphosphate aldolase, class II: fba (KQ933_28285); fructose-bisphosphate aldolase, class I: KQ933_28505.
(6) D-Fructose 1,6-bisphosphate <=> D-Fructose 6-phosphate. Reaction R00762. No gene is listed for this step.
(7) D-Fructose 6-phosphate + D-Glyceraldehyde 3-phosphate <=> D-Erythrose 4-phosphate + D-Xylulose 5-phosphate. Reaction R01067 (tkt, KQ933_28195, KQ933_28200), as in step 8 of module M00004.
(8) D-Erythrose 4-phosphate + Glycerone phosphate <=> Sedoheptulose 1,7-bisphosphate. Sedoheptulose 1,7-bisphosphate <=> Glycerone phosphate + D-Erythrose 4-phosphate (R01829, EC 4.1.2.13). Catalysed by fructose-bisphosphate aldolase, class I: KQ933_16215; fructose-bisphosphate aldolase, class II: fba; fructose-bisphosphate aldolase, class I: KQ933_28505.
(9) From the product of step 7: D-Erythrose 4-phosphate + D-Fructose 6-phosphate <=> Sedoheptulose 7-phosphate + D-Glyceraldehyde 3-phosphate. Reaction R08575 (tal), as in step 7 of module M00004.
(10) From the product of step 8: Sedoheptulose 1,7-bisphosphate <=> Sedoheptulose 7-phosphate. Reaction R01845. No gene is listed for this step.
(11) Sedoheptulose 7-phosphate + D-Glyceraldehyde 3-phosphate <=> D-Ribose 5-phosphate + D-Xylulose 5-phosphate. Reaction R01641 (tkt, KQ933_28195, KQ933_28200), as in step 6 of module M00004.
(12) D-Ribose 5-phosphate <=> D-Ribulose 5-phosphate. Reaction R01056 (rpiA), as in step 5 of module M00004.
(13) From the product of step 11: D-Xylulose 5-phosphate <=> D-Ribulose 5-phosphate. Reaction R01529 (rpe, KQ933_28550), as in step 4 of module M00004.
(14) D-Ribulose 5-phosphate <=> D-Ribulose 1,5-bisphosphate. Reaction R01523. No gene is listed for this step.

## KDO2-lipid A biosynthesis, Raetz pathway, LpxL-LpxM type (module M00060, partly present)
(1) UDP-N-acetyl-alpha-D-glucosamine <=> UDP-3-O-(3-hydroxytetradecanoyl)-N-acetylglucosamine. (3R)-3-Hydroxytetradecanoyl-[acyl-carrier protein] + UDP-N-acetyl-alpha-D-glucosamine <=> Acyl-carrier protein + UDP-3-O-(3-hydroxytetradecanoyl)-N-acetylglucosamine (R04567, EC 2.3.1.129). Catalysed by UDP-N-acetylglucosamine acyltransferase: lpxA (KQ933_06725).
(2) UDP-3-O-(3-hydroxytetradecanoyl)-N-acetylglucosamine <=> UDP-3-O-(3-hydroxytetradecanoyl)-D-glucosamine. UDP-3-O-(3-hydroxytetradecanoyl)-N-acetylglucosamine + H2O <=> UDP-3-O-(3-hydroxytetradecanoyl)-D-glucosamine + Acetate (R04587, EC 3.5.1.108). Catalysed by UDP-3-O-[3-hydroxymyristoyl] N-acetylglucosamine deacetylase: lpxC (KQ933_12620).
(3) UDP-3-O-(3-hydroxytetradecanoyl)-D-glucosamine <=> UDP-2,3-bis(3-hydroxytetradecanoyl)glucosamine. UDP-3-O-(3-hydroxytetradecanoyl)-D-glucosamine + (3R)-3-Hydroxytetradecanoyl-[acyl-carrier protein] <=> UDP-2,3-bis(3-hydroxytetradecanoyl)glucosamine + Acyl-carrier protein (R04550, EC 2.3.1.191). Catalysed by UDP-3-O-[3-hydroxymyristoyl] glucosamine N-acyltransferase: lpxD (KQ933_06715).
(4) UDP-2,3-bis(3-hydroxytetradecanoyl)glucosamine <=> Lipid X. UDP-2,3-bis(3-hydroxytetradecanoyl)glucosamine + H2O <=> UMP + Lipid X (R04549, EC 3.6.1.54). Catalysed by UDP-2,3-diacylglucosamine hydrolase: KQ933_06730.
(5) UDP-2,3-bis(3-hydroxytetradecanoyl)glucosamine + Lipid X <=> Lipid A disaccharide. UDP-2,3-bis(3-hydroxytetradecanoyl)glucosamine + Lipid X <=> UDP + Lipid A disaccharide (R04606, EC 2.4.1.182). Catalysed by lipid-A-disaccharide synthase: lpxB (KQ933_06735).
(6) Lipid A disaccharide <=> 2,3,2'3'-Tetrakis(3-hydroxytetradecanoyl)-D-glucosaminyl-1,6-beta-D-glucosamine 1,4'-bisphosphate. ATP + Lipid A disaccharide <=> ADP + 2,3,2'3'-Tetrakis(3-hydroxytetradecanoyl)-D-glucosaminyl-1,6-beta-D-glucosamine 1,4'-bisphosphate (R04657, EC 2.7.1.130). Catalysed by tetraacyldisaccharide 4'-kinase: lpxK (KQ933_02110).
(7) 2,3,2'3'-Tetrakis(3-hydroxytetradecanoyl)-D-glucosaminyl-1,6-beta-D-glucosamine 1,4'-bisphosphate <=> 3-Deoxy-D-manno-octulosonyl-lipid IV(A). 2,3,2'3'-Tetrakis(3-hydroxytetradecanoyl)-D-glucosaminyl-1,6-beta-D-glucosamine 1,4'-bisphosphate + CMP-3-deoxy-D-manno-octulosonate <=> 3-Deoxy-D-manno-octulosonyl-lipid IV(A) + CMP (R04658, EC 2.4.99.12). Catalysed by 3-deoxy-D-manno-octulosonic-acid transferase: waaA (KQ933_02100).
(8) 3-Deoxy-D-manno-octulosonyl-lipid IV(A) <=> KDO2-lipid IVA. 3-Deoxy-D-manno-octulosonyl-lipid IV(A) + CMP-3-deoxy-D-manno-octulosonate <=> KDO2-lipid IVA + CMP (R05074, EC 2.4.99.13). Catalysed by 3-deoxy-D-manno-octulosonic-acid transferase: waaA.
(9) KDO2-lipid IVA <=> Lauroyl-KDO2-lipid IV(A). Dodecanoyl-[acyl-carrier protein] + KDO2-lipid IVA <=> Lauroyl-KDO2-lipid IV(A) + Acyl-carrier protein (R05146, EC 2.3.1.241). Catalysed by Kdo2-lipid IVA lauroyltransferase/acyltransferase: KQ933_11810.
(10) Lauroyl-KDO2-lipid IV(A) <=> KDO2-lipid A. Reaction R05075. No gene is listed for this step.

## Heme biosynthesis, plants and bacteria, glutamate => heme (module M00121, partly present)
(1) L-Glutamate <=> L-Glutamyl-tRNA(Glu). tRNA(Glu) + L-Glutamate + ATP <=> L-Glutamyl-tRNA(Glu) + Diphosphate + AMP (R05578, EC 6.1.1.17). Catalysed by glutamyl-tRNA synthetase: gltX (KQ933_17110).
(2) L-Glutamyl-tRNA(Glu) <=> (S)-4-Amino-5-oxopentanoate. Reaction R04109. No gene is listed for this step.
(3) (S)-4-Amino-5-oxopentanoate <=> 5-Aminolevulinate. Reaction R02272. No gene is listed for this step.
(4) 5-Aminolevulinate <=> Porphobilinogen. 2 5-Aminolevulinate <=> Porphobilinogen + 2 H2O (R00036, EC 4.2.1.24). Catalysed by porphobilinogen synthase: hemB (KQ933_04775).
(5) Porphobilinogen <=> Hydroxymethylbilane. 4 Porphobilinogen + H2O <=> Hydroxymethylbilane + 4 Ammonia (R00084, EC 2.5.1.61). Catalysed by hydroxymethylbilane synthase: hemC (KQ933_18370).
(6) Hydroxymethylbilane <=> Uroporphyrinogen III. Hydroxymethylbilane <=> Uroporphyrinogen III + H2O (R03165, EC 4.2.1.75). Catalysed by uroporphyrinogen-III synthase: KQ933_18375.
(7) Uroporphyrinogen III <=> Coproporphyrinogen III. Uroporphyrinogen III <=> Coproporphyrinogen III + 4 CO2 (R03197, EC 4.1.1.37). Catalysed by uroporphyrinogen decarboxylase: hemE (KQ933_19570).
(8) Coproporphyrinogen III <=> Protoporphyrinogen IX. Coproporphyrinogen III + Oxygen <=> Protoporphyrinogen IX + 2 CO2 + 2 H2O (R03220, EC 1.3.3.3). Catalysed by coproporphyrinogen III oxidase: hemF (KQ933_13665). Alternatively: Coproporphyrinogen III + 2 S-Adenosyl-L-methionine <=> Protoporphyrinogen IX + 2 CO2 + 2 L-Methionine + 2 5'-Deoxyadenosine (R06895, EC 1.3.98.3). Catalysed by oxygen-independent coproporphyrinogen III oxidase: hemN (KQ933_28930).
(9) Protoporphyrinogen IX <=> Protoporphyrin. Protoporphyrinogen IX + 3 Acceptor <=> Protoporphyrin + 3 Reduced acceptor (R12605, EC 1.3.99.-). Catalysed by protoporphyrinogen IX oxidase: hemJ (KQ933_19565), KQ933_21785.
(10) Protoporphyrin <=> Heme. Protoporphyrin + Fe2+ <=> Heme + 2 H+ (R00310, EC 4.98.1.1). Catalysed by protoporphyrin/coproporphyrin ferrochelatase: hemH (KQ933_16560).

## Cobalamin biosynthesis, cobyrinate a,c-diamide => cobalamin (module M00122, partly present)
(1) Cob(II)yrinate a,c diamide <=> Adenosyl cobyrinate a,c diamide. 2 ATP + 2 Cob(II)yrinate a,c diamide + [Reduced NADPH---hemoprotein reductase] <=> 2 Triphosphate + 2 Adenosyl cobyrinate a,c diamide + [Oxidized NADPH---hemoprotein reductase] (R12184, EC 2.5.1.17). Catalysed by cob(I)alamin adenosyltransferase: KQ933_17800; cob(I)alamin adenosyltransferase: cobO (KQ933_11940).
(2) Adenosyl cobyrinate a,c diamide <=> Adenosyl cobyrinate hexaamide. Adenosyl cobyrinate a,c diamide + 4 L-Glutamine + 4 ATP + 4 H2O <=> Adenosyl cobyrinate hexaamide + 4 L-Glutamate + 4 Orthophosphate + 4 ADP (R05225, EC 6.3.5.10). Catalysed by adenosylcobyric acid synthase: KQ933_11965.
(3) Adenosyl cobyrinate hexaamide <=> Adenosyl cobinamide. ATP + Adenosyl cobyrinate hexaamide + (R)-1-Aminopropan-2-ol <=> ADP + Orthophosphate + Adenosyl cobinamide (R07302, EC 6.3.1.10). Catalysed by cobalamin biosynthesis protein CobC: cobD (KQ933_11885); adenosylcobinamide-phosphate synthase: cbiB (KQ933_11880).
(4) Adenosyl cobinamide <=> Adenosyl cobinamide phosphate. Adenosyl cobinamide + ATP <=> Adenosyl cobinamide phosphate + ADP (R05221, EC 2.7.1.156). Catalysed by adenosylcobinamide kinase / adenosylcobinamide-phosphate guanylyltransferase: cobU (KQ933_11955). Alternatively: Adenosyl cobinamide + GTP <=> Adenosyl cobinamide phosphate + GDP (R06558, EC 2.7.1.156). Catalysed by adenosylcobinamide kinase / adenosylcobinamide-phosphate guanylyltransferase: cobU.
* Alternative to steps 3-4: Adenosyl cobyrinate hexaamide <=> Adenosyl cobinamide phosphate. Adenosyl cobyrinate hexaamide + D-1-Aminopropan-2-ol O-phosphate + ATP <=> Adenosyl cobinamide phosphate + ADP + Orthophosphate (R06529, EC 6.3.1.10). Catalysed by cobalamin biosynthesis protein CobC: cobD; adenosylcobinamide-phosphate synthase: cbiB.
(5) Adenosyl cobinamide phosphate <=> Adenosine-GDP-cobinamide. Adenosyl cobinamide phosphate + GTP <=> Adenosine-GDP-cobinamide + Diphosphate (R05222, EC 2.7.7.62). Catalysed by adenosylcobinamide kinase / adenosylcobinamide-phosphate guanylyltransferase: cobU.
(6) New starting compound: Dimethylbenzimidazole <=> N1-(5-Phospho-alpha-D-ribosyl)-5,6-dimethylbenzimidazole. Nicotinate D-ribonucleotide + Dimethylbenzimidazole <=> Nicotinate + N1-(5-Phospho-alpha-D-ribosyl)-5,6-dimethylbenzimidazole + H+ (R04148, EC 2.4.2.21). Catalysed by nicotinate-nucleotide--dimethylbenzimidazole phosphoribosyltransferase: cobT (KQ933_08805).
(7) N1-(5-Phospho-alpha-D-ribosyl)-5,6-dimethylbenzimidazole <=> alpha-Ribazole. Reaction R04594. No gene is listed for this step.
(8) Adenosine-GDP-cobinamide + alpha-Ribazole <=> Cobamide coenzyme. Cobamide coenzyme + GMP <=> Adenosine-GDP-cobinamide + alpha-Ribazole (R05223, EC 2.7.8.26). Catalysed by adenosylcobinamide-GDP ribazoletransferase: KQ933_08810.

## Riboflavin biosynthesis, plants and bacteria, GTP => riboflavin/FMN/FAD (module M00125, partly present)
(1) GTP <=> 2,5-Diamino-6-(5-phospho-D-ribosylamino)pyrimidin-4(3H)-one. GTP + 4 H2O <=> Formate + 2,5-Diamino-6-(5-phospho-D-ribosylamino)pyrimidin-4(3H)-one + 2 Orthophosphate (R00425, EC 3.5.4.25). Catalysed by 3,4-dihydroxy 2-butanone 4-phosphate synthase / GTP cyclohydrolase II: ribB (KQ933_02490).
(2) 2,5-Diamino-6-(5-phospho-D-ribosylamino)pyrimidin-4(3H)-one <=> 5-Amino-6-(5'-phosphoribosylamino)uracil. 2,5-Diamino-6-(5-phospho-D-ribosylamino)pyrimidin-4(3H)-one + H2O <=> 5-Amino-6-(5'-phosphoribosylamino)uracil + Ammonia (R03459, EC 3.5.4.26). Catalysed by diaminohydroxyphosphoribosylaminopyrimidine deaminase / 5-amino-6-(5-phosphoribosylamino)uracil reductase: ribD (KQ933_04820).
(3) 5-Amino-6-(5'-phosphoribosylamino)uracil <=> 5-Amino-6-(5'-phospho-D-ribitylamino)uracil. 5-Amino-6-(5'-phospho-D-ribitylamino)uracil + NADP+ <=> 5-Amino-6-(5'-phosphoribosylamino)uracil + NADPH + H+ (R03458, EC 1.1.1.193). Catalysed by diaminohydroxyphosphoribosylaminopyrimidine deaminase / 5-amino-6-(5-phosphoribosylamino)uracil reductase: ribD.
(4) 5-Amino-6-(5'-phospho-D-ribitylamino)uracil <=> 5-Amino-6-(1-D-ribitylamino)uracil. Reaction R07280. No gene is listed for this step.
(5) New starting compound: D-Ribulose 5-phosphate <=> L-3,4-Dihydroxybutan-2-one 4-phosphate. D-Ribulose 5-phosphate <=> L-3,4-Dihydroxybutan-2-one 4-phosphate + Formate (R07281, EC 4.1.99.12). Catalysed by 3,4-dihydroxy 2-butanone 4-phosphate synthase: ribB (KQ933_28160); 3,4-dihydroxy 2-butanone 4-phosphate synthase / GTP cyclohydrolase II: ribB.
(6) 5-Amino-6-(1-D-ribitylamino)uracil + L-3,4-Dihydroxybutan-2-one 4-phosphate <=> 6,7-Dimethyl-8-(D-ribityl)lumazine. 5-Amino-6-(1-D-ribitylamino)uracil + L-3,4-Dihydroxybutan-2-one 4-phosphate <=> 6,7-Dimethyl-8-(D-ribityl)lumazine + 2 H2O + Orthophosphate (R04457, EC 2.5.1.78). Catalysed by 6,7-dimethyl-8-ribityllumazine synthase: ribH (KQ933_04845).
(7) 6,7-Dimethyl-8-(D-ribityl)lumazine <=> Riboflavin. 2 6,7-Dimethyl-8-(D-ribityl)lumazine <=> Riboflavin + 5-Amino-6-(1-D-ribitylamino)uracil (R00066, EC 2.5.1.9). Catalysed by riboflavin synthase: KQ933_04825.
(8) Riboflavin <=> FMN. ATP + Riboflavin <=> ADP + FMN (R00549, EC 2.7.1.26). Catalysed by riboflavin kinase / FMN adenylyltransferase: KQ933_02040.
(9) FMN <=> FAD. ATP + FMN <=> Diphosphate + FAD (R00161, EC 2.7.7.2). Catalysed by riboflavin kinase / FMN adenylyltransferase: KQ933_02040.

## Methionine biosynthesis, aspartate => homoserine => methionine (module M00017, partly present)
(1) L-Aspartate <=> 4-Phospho-L-aspartate. Reaction R00480 (KQ933_17635), as in step 1 of module M00016.
(2) 4-Phospho-L-aspartate <=> L-Aspartate 4-semialdehyde. Reaction R02291 (KQ933_19435), as in step 2 of module M00016.
(3) L-Aspartate 4-semialdehyde <=> L-Homoserine. Reaction R01773 (KQ933_06400), as in step 3 of module M00018. Alternatively: Reaction R01775 (KQ933_06400), as in step 3 of module M00018.
(4) L-Homoserine <=> O-Succinyl-L-homoserine. Succinyl-CoA + L-Homoserine <=> CoA + O-Succinyl-L-homoserine (R01777, EC 2.3.1.46). Catalysed by homoserine O-succinyltransferase/O-acetyltransferase: metA (KQ933_18935).
(5) O-Succinyl-L-homoserine <=> L-Cystathionine. Reaction R03260. No gene is listed for this step.
(6) From the product of step 3: L-Homoserine <=> O-Phospho-L-homoserine. Reaction R01771 (KQ933_02615), as in step 4 of module M00018.
(7) O-Phospho-L-homoserine <=> L-Cystathionine. Reaction R13363. No gene is listed for this step.
(8) L-Cystathionine <=> L-Homocysteine. L-Cystathionine + H2O <=> L-Homocysteine + Ammonia + Pyruvate (R01286, EC 4.4.1.13). Catalysed by cysteine-S-conjugate beta-lyase: KQ933_06605, KQ933_32560.
(9) L-Homocysteine <=> L-Methionine. 5-Methyltetrahydrofolate + L-Homocysteine <=> Tetrahydrofolate + L-Methionine (R00946, EC 2.1.1.13). Catalysed by 5-methyltetrahydrofolate--homocysteine methyltransferase: metH (KQ933_12965).

## C5 isoprenoid biosynthesis, non-mevalonate pathway (module M00096, partly present)
(1) D-Glyceraldehyde 3-phosphate + Pyruvate <=> 1-Deoxy-D-xylulose 5-phosphate. Pyruvate + D-Glyceraldehyde 3-phosphate <=> 1-Deoxy-D-xylulose 5-phosphate + CO2 (R05636, EC 2.2.1.7). Catalysed by 1-deoxy-D-xylulose-5-phosphate synthase: dxs (KQ933_02440).
(2) 1-Deoxy-D-xylulose 5-phosphate <=> 2-C-Methyl-D-erythritol 4-phosphate. 2-C-Methyl-D-erythritol 4-phosphate + NADP+ <=> 1-Deoxy-D-xylulose 5-phosphate + NADPH + H+ (R05688, EC 1.1.1.267). Catalysed by 1-deoxy-D-xylulose-5-phosphate reductoisomerase: dxr (KQ933_18055).
(3) 2-C-Methyl-D-erythritol 4-phosphate <=> 4-(Cytidine 5'-diphospho)-2-C-methyl-D-erythritol. 2-C-Methyl-D-erythritol 4-phosphate + CTP <=> 4-(Cytidine 5'-diphospho)-2-C-methyl-D-erythritol + Diphosphate (R05633, EC 2.7.7.60). Catalysed by 2-C-methyl-D-erythritol 4-phosphate cytidylyltransferase / 2-C-methyl-D-erythritol 2,4-cyclodiphosphate synthase: KQ933_06845.
(4) 4-(Cytidine 5'-diphospho)-2-C-methyl-D-erythritol <=> 2-Phospho-4-(cytidine 5'-diphospho)-2-C-methyl-D-erythritol. 4-(Cytidine 5'-diphospho)-2-C-methyl-D-erythritol + ATP <=> 2-Phospho-4-(cytidine 5'-diphospho)-2-C-methyl-D-erythritol + ADP (R05634, EC 2.7.1.148). Catalysed by 4-diphosphocytidyl-2-C-methyl-D-erythritol kinase: KQ933_02240.
(5) 2-Phospho-4-(cytidine 5'-diphospho)-2-C-methyl-D-erythritol <=> 2-C-Methyl-D-erythritol 2,4-cyclodiphosphate. 2-Phospho-4-(cytidine 5'-diphospho)-2-C-methyl-D-erythritol <=> 2-C-Methyl-D-erythritol 2,4-cyclodiphosphate + CMP (R05637, EC 4.6.1.12). Catalysed by 2-C-methyl-D-erythritol 4-phosphate cytidylyltransferase / 2-C-methyl-D-erythritol 2,4-cyclodiphosphate synthase: KQ933_06845.
(6) 2-C-Methyl-D-erythritol 2,4-cyclodiphosphate <=> 1-Hydroxy-2-methyl-2-butenyl 4-diphosphate. 2-C-Methyl-D-erythritol 2,4-cyclodiphosphate + 2 Reduced ferredoxin <=> 1-Hydroxy-2-methyl-2-butenyl 4-diphosphate + H2O + 2 Oxidized ferredoxin (R08689, EC 1.17.7.1). Catalysed by (E)-4-hydroxy-3-methylbut-2-enyl-diphosphate synthase: ispG (KQ933_19070). Alternatively: 1-Hydroxy-2-methyl-2-butenyl 4-diphosphate + H2O + Oxidized flavodoxin <=> 2-C-Methyl-D-erythritol 2,4-cyclodiphosphate + Reduced flavodoxin (R10859, EC 1.17.7.3). Catalysed by (E)-4-hydroxy-3-methylbut-2-enyl-diphosphate synthase: ispG.
(7) 1-Hydroxy-2-methyl-2-butenyl 4-diphosphate <=> Isopentenyl diphosphate. 1-Hydroxy-2-methyl-2-butenyl 4-diphosphate + 2 Reduced ferredoxin + 2 H+ <=> Isopentenyl diphosphate + 2 Oxidized ferredoxin + H2O (R05884, EC 1.17.7.4). Catalysed by 4-hydroxy-3-methylbut-2-en-1-yl diphosphate reductase: ispH (KQ933_02610).
(8) Isopentenyl diphosphate <=> Dimethylallyl diphosphate. Reaction R01123. No gene is listed for this step.

## Pimeloyl-ACP biosynthesis, BioC-BioH pathway, malonyl-ACP => pimeloyl-ACP (module M00572, partly present)
(1) Malonyl-[acyl-carrier protein] <=> Malonyl-[acp] methyl ester. Reaction R09543. No gene is listed for this step.
(2) Malonyl-[acp] methyl ester <=> 3-Ketoglutaryl-[acp] methyl ester. Malonyl-[acp] methyl ester + Malonyl-[acyl-carrier protein] <=> 3-Ketoglutaryl-[acp] methyl ester + CO2 + Acyl-carrier protein (R10115, EC 2.3.1.179, 2.3.1.41). Catalysed by 3-oxoacyl-[acyl-carrier-protein] synthase I: fabB; 3-oxoacyl-[acyl-carrier-protein] synthase II: fabF, KQ933_11820, KQ933_11825.
(3) 3-Ketoglutaryl-[acp] methyl ester <=> 3-Hydroxyglutaryl-[acp] methyl ester. 3-Ketoglutaryl-[acp] methyl ester + NADPH + H+ <=> 3-Hydroxyglutaryl-[acp] methyl ester + NADP+ (R10116, EC 1.1.1.100). Catalysed by 3-oxoacyl-[acyl-carrier protein] reductase: KQ933_03975, fabG, KQ933_09700, KQ933_15030, KQ933_15425, KQ933_18145, KQ933_21820, KQ933_26150, KQ933_26585, KQ933_27720, KQ933_31960, KQ933_33210.
(4) 3-Hydroxyglutaryl-[acp] methyl ester <=> Enoylglutaryl-[acp] methyl ester. 3-Hydroxyglutaryl-[acp] methyl ester <=> Enoylglutaryl-[acp] methyl ester + H2O (R10117, EC 4.2.1.59). Catalysed by 3-hydroxyacyl-[acyl-carrier-protein] dehydratase: fabZ, KQ933_11830.
(5) Enoylglutaryl-[acp] methyl ester <=> Glutaryl-[acp] methyl ester. Enoylglutaryl-[acp] methyl ester + NADPH + H+ <=> Glutaryl-[acp] methyl ester + NADP+ (R10118, EC 1.3.1.10). Catalysed by enoyl-[acyl-carrier protein] reductase I: fabI.
(6) Glutaryl-[acp] methyl ester <=> 3-Ketopimeloyl-[acp] methyl ester. Glutaryl-[acp] methyl ester + Malonyl-[acyl-carrier protein] <=> 3-Ketopimeloyl-[acp] methyl ester + CO2 + Acyl-carrier protein (R10119, EC 2.3.1.179, 2.3.1.41). Catalysed by 3-oxoacyl-[acyl-carrier-protein] synthase I: fabB; 3-oxoacyl-[acyl-carrier-protein] synthase II: fabF, KQ933_11820, KQ933_11825.
(7) 3-Ketopimeloyl-[acp] methyl ester <=> 3-Hydroxypimeloyl-[acp] methyl ester. 3-Ketopimeloyl-[acp] methyl ester + NADPH + H+ <=> 3-Hydroxypimeloyl-[acp] methyl ester + NADP+ (R10120, EC 1.1.1.100). Catalysed by 3-oxoacyl-[acyl-carrier protein] reductase: KQ933_03975, fabG, KQ933_09700, KQ933_15030, KQ933_15425, KQ933_18145, KQ933_21820, KQ933_26150, KQ933_26585, KQ933_27720, KQ933_31960, KQ933_33210.
(8) 3-Hydroxypimeloyl-[acp] methyl ester <=> Enoylpimeloyl-[acp] methyl ester. 3-Hydroxypimeloyl-[acp] methyl ester <=> Enoylpimeloyl-[acp] methyl ester + H2O (R10121, EC 4.2.1.59). Catalysed by 3-hydroxyacyl-[acyl-carrier-protein] dehydratase: fabZ, KQ933_11830.
(9) Enoylpimeloyl-[acp] methyl ester <=> Pimeloyl-[acyl-carrier protein] methyl ester. Enoylpimeloyl-[acp] methyl ester + NADPH + H+ <=> Pimeloyl-[acyl-carrier protein] methyl ester + NADP+ (R10122, EC 1.3.1.10). Catalysed by enoyl-[acyl-carrier protein] reductase I: fabI.
(10) Pimeloyl-[acyl-carrier protein] methyl ester <=> Pimeloyl-[acyl-carrier protein]. Reaction R09725. No gene is listed for this step.

## Leucine degradation, leucine => acetoacetate + acetyl-CoA (module M00036, partly present)
(1) L-Leucine <=> 4-Methyl-2-oxopentanoate. L-Leucine + 2-Oxoglutarate <=> 4-Methyl-2-oxopentanoate + L-Glutamate (R01090, EC 2.6.1.42). Catalysed by branched-chain amino acid aminotransferase: KQ933_03170, KQ933_12125.
(2) 4-Methyl-2-oxopentanoate + Enzyme N6-(lipoyl)lysine => [Dihydrolipoyllysine-residue (2-methylpropanoyl)transferase] S-(3-methylbutanoyl)dihydrolipoyllysine. 4-Methyl-2-oxopentanoate + Thiamin diphosphate <=> 3-Methyl-1-hydroxybutyl-ThPP + CO2 (R07601, EC 1.2.4.4). Catalysed by 2-oxoisovalerate dehydrogenase E1 component subunit alpha: KQ933_24265; 2-oxoisovalerate dehydrogenase E1 component subunit beta: KQ933_24270. Then: 3-Methyl-1-hydroxybutyl-ThPP + Enzyme N6-(lipoyl)lysine <=> [Dihydrolipoyllysine-residue (2-methylpropanoyl)transferase] S-(3-methylbutanoyl)dihydrolipoyllysine + Thiamin diphosphate (R07602, EC 1.2.4.4). Catalysed by 2-oxoisovalerate dehydrogenase E1 component subunit alpha: KQ933_24265; 2-oxoisovalerate dehydrogenase E1 component subunit beta: KQ933_24270.
(3) [Dihydrolipoyllysine-residue (2-methylpropanoyl)transferase] S-(3-methylbutanoyl)dihydrolipoyllysine <=> 3-Methylbutanoyl-CoA + Enzyme N6-(dihydrolipoyl)lysine. 3-Methylbutanoyl-CoA + Enzyme N6-(dihydrolipoyl)lysine <=> CoA + [Dihydrolipoyllysine-residue (2-methylpropanoyl)transferase] S-(3-methylbutanoyl)dihydrolipoyllysine (R04097, EC 2.3.1.168). Catalysed by 2-oxoisovalerate dehydrogenase E2 component (dihydrolipoyl transacylase): KQ933_24275.
(4) Enzyme N6-(dihydrolipoyl)lysine <=> Enzyme N6-(lipoyl)lysine. Reaction R07618 (lpdA), as in step 6 of module M00009.
(5) From the product of step 3: 3-Methylbutanoyl-CoA <=> 3-Methylcrotonyl-CoA. 3-Methylbutanoyl-CoA + FAD <=> 3-Methylcrotonyl-CoA + FADH2 (R04095, EC 1.3.8.4, 1.3.8.7). Catalysed by acyl-CoA dehydrogenase: KQ933_18885, KQ933_26100; isovaleryl-CoA dehydrogenase: KQ933_24240.
(6) 3-Methylcrotonyl-CoA <=> 3-Methylglutaconyl-CoA. ATP + 3-Methylcrotonyl-CoA + HCO3- <=> ADP + Orthophosphate + 3-Methylglutaconyl-CoA (R04138, EC 6.4.1.4). Catalysed by 3-methylcrotonyl-CoA carboxylase alpha subunit: KQ933_24230; 3-methylcrotonyl-CoA carboxylase beta subunit: KQ933_24235.
(7) 3-Methylglutaconyl-CoA <=> (S)-3-Hydroxy-3-methylglutaryl-CoA. Reaction R02085. No gene is listed for this step.
(8) (S)-3-Hydroxy-3-methylglutaryl-CoA <=> Acetoacetate. Reaction R01360. No gene is listed for this step.

## Lysine degradation, bacteria, L-lysine => glutarate => succinate/acetyl-CoA (module M00957, partly present)
(1) L-Lysine <=> 5-Aminopentanamide. Reaction R00449. No gene is listed for this step.
(2) 5-Aminopentanamide <=> 5-Aminopentanoate. Reaction R02273. No gene is listed for this step.
(3) 5-Aminopentanoate <=> 5-Oxopentanoate. 5-Aminopentanoate + 2-Oxoglutarate <=> 5-Oxopentanoate + L-Glutamate (R02274, EC 2.6.1.48). Catalysed by 4-aminobutyrate aminotransferase / (S)-3-amino-2-methylpropionate transaminase / 5-aminovalerate transaminase: KQ933_28355.
(4) 5-Oxopentanoate <=> Glutarate. 5-Oxopentanoate + NAD+ + H2O <=> Glutarate + NADH + H+ (R02401, EC 1.2.1.20). Catalysed by succinate-semialdehyde dehydrogenase / glutarate-semialdehyde dehydrogenase: KQ933_15240, KQ933_21910, KQ933_26885, KQ933_29445, KQ933_30470.
(5) Glutarate + 2-Oxoglutarate <=> (S)-2-Hydroxyglutarate + Succinate. Reaction R12216. No gene is listed for this step.
(6) (S)-2-Hydroxyglutarate <=> 2-Oxoglutarate. Reaction R12217. No gene is listed for this step.
(7) From the product of step 4: Glutarate <=> Glutaryl-CoA. Glutarate + Succinyl-CoA <=> Glutaryl-CoA + Succinate (R13035, EC 2.8.3.-). Catalysed by glutaryl-CoA transferase: KQ933_12820.
(8) Glutaryl-CoA <=> Crotonoyl-CoA. Glutaryl-CoA + Electron-transferring flavoprotein <=> Crotonoyl-CoA + Reduced electron-transferring flavoprotein + CO2 (R02488, EC 1.3.8.6). Catalysed by glutaryl-CoA dehydrogenase: KQ933_27315.
(9) Crotonoyl-CoA <=> (S)-3-Hydroxybutanoyl-CoA. Reaction R03026 (KQ933_21530, KQ933_00960), as in step 26 of module M00087.
(10) (S)-3-Hydroxybutanoyl-CoA <=> Acetoacetyl-CoA. Reaction R01975 (KQ933_00960), as in step 27 of module M00087.
(11) Acetoacetyl-CoA <=> Acetyl-CoA. Reaction R00238 (KQ933_00955, KQ933_19030, KQ933_24255, KQ933_33165), as in step 28 of module M00087.

## De novo pyrimidine biosynthesis, glutamine (+ PRPP) => UMP (module M00051, partly present)
(1) L-Glutamine <=> Carbamoyl phosphate. 2 ATP + L-Glutamine + HCO3- + H2O <=> 2 ADP + Orthophosphate + L-Glutamate + Carbamoyl phosphate (R00575, EC 6.3.5.5). Catalysed by carbamoyl-phosphate synthase large subunit: carB (KQ933_13310); carbamoyl-phosphate synthase small subunit: carA (KQ933_13255).
(2) Carbamoyl phosphate <=> N-Carbamoyl-L-aspartate. Carbamoyl phosphate + L-Aspartate <=> Orthophosphate + N-Carbamoyl-L-aspartate (R01397, EC 2.1.3.2). Catalysed by aspartate carbamoyltransferase catalytic subunit: KQ933_05380.
(3) N-Carbamoyl-L-aspartate <=> (S)-Dihydroorotate. (S)-Dihydroorotate + H2O <=> N-Carbamoyl-L-aspartate (R01993, EC 3.5.2.3). Catalysed by dihydroorotase: pyrC (KQ933_00505), KQ933_05375, KQ933_26160, KQ933_26335.
(4) (S)-Dihydroorotate <=> Orotate. (S)-Dihydroorotate + Quinone <=> Orotate + Hydroquinone (R01868, EC 1.3.5.2). Catalysed by dihydroorotate dehydrogenase: KQ933_00840.
(5) Orotate + 5-Phospho-alpha-D-ribose 1-diphosphate <=> Orotidine 5'-phosphate. Orotidine 5'-phosphate + Diphosphate <=> Orotate + 5-Phospho-alpha-D-ribose 1-diphosphate (R01870, EC 2.4.2.10). Catalysed by orotate phosphoribosyltransferase: KQ933_00530.
(6) Orotidine 5'-phosphate <=> UMP. Orotidine 5'-phosphate <=> UMP + CO2 (R00965, EC 4.1.1.23). Catalysed by orotidine-5'-phosphate decarboxylase: pyrF (KQ933_21325).

## Betaine degradation, bacteria, betaine => pyruvate (module M00975, partly present)
(1) Betaine <=> N,N-Dimethylglycine. Betaine + NADH + H+ + Oxygen <=> N,N-Dimethylglycine + NAD+ + Formaldehyde + H2O (R13016, EC 1.14.13.251). Catalysed by glycine betaine monooxygenase A: KQ933_02385.
(2) N,N-Dimethylglycine <=> Sarcosine. N,N-Dimethylglycine + Tetrahydrofolate + Electron-transferring flavoprotein <=> Sarcosine + 5,10-Methylenetetrahydrofolate + Reduced electron-transferring flavoprotein (R01565, EC 1.5.8.4). Catalysed by dimethylglycine dehydrogenase: KQ933_12030.
(3) Sarcosine <=> Glycine. Sarcosine + H2O + Oxygen <=> Glycine + Formaldehyde + Hydrogen peroxide (R00610, EC 1.5.3.1). Catalysed by sarcosine oxidase: solA (KQ933_23510); sarcosine oxidase, subunit alpha: KQ933_16785; sarcosine oxidase, subunit beta: KQ933_16795; sarcosine oxidase, subunit delta: KQ933_16790; sarcosine oxidase, subunit gamma: KQ933_16780. Alternatively: Sarcosine + Tetrahydrofolate + Oxygen <=> Glycine + 5,10-Methylenetetrahydrofolate + Hydrogen peroxide (R12967, EC 1.5.3.24). Catalysed by sarcosine oxidase, subunit alpha: KQ933_16785; sarcosine oxidase, subunit beta: KQ933_16795; sarcosine oxidase, subunit delta: KQ933_16790; sarcosine oxidase, subunit gamma: KQ933_16780.
(4) Glycine <=> L-Serine. Reaction R00945 (KQ933_04810), as in step 1 of module M00140.
(5) L-Serine <=> Pyruvate. L-Serine <=> Pyruvate + Ammonia (R00220, EC 4.3.1.17, 4.3.1.19). Catalysed by L-serine dehydratase: KQ933_07590; threonine dehydratase: ilvA (KQ933_05845), KQ933_16440, KQ933_30540; L-serine/L-threonine ammonia-lyase: KQ933_19410.

## Tyrosine degradation, tyrosine => homogentisate (module M00044, partly present)
(1) L-Tyrosine <=> 3-(4-Hydroxyphenyl)pyruvate. L-Tyrosine + 2-Oxoglutarate <=> 3-(4-Hydroxyphenyl)pyruvate + L-Glutamate (R00734, EC 2.6.1.1, 2.6.1.9). Catalysed by aspartate aminotransferase: KQ933_13405; histidinol-phosphate aminotransferase: KQ933_04105, hisC.
(2) 3-(4-Hydroxyphenyl)pyruvate <=> Homogentisate. 3-(4-Hydroxyphenyl)pyruvate + Oxygen <=> Homogentisate + CO2 (R02521, EC 1.13.11.27). Catalysed by 4-hydroxyphenylpyruvate dioxygenase: hppD (KQ933_24010).
(3) Homogentisate <=> 4-Maleylacetoacetate. Homogentisate + Oxygen <=> 4-Maleylacetoacetate (R02519, EC 1.13.11.5). Catalysed by homogentisate 1,2-dioxygenase: hmgA (KQ933_24015).
(4) 4-Maleylacetoacetate <=> 4-Fumarylacetoacetate (R03181, EC 5.2.1.2). Catalysed by maleylacetoacetate isomerase: maiA (KQ933_24025), maiA (KQ933_32065).
(5) 4-Fumarylacetoacetate <=> Acetoacetate + Fumarate. Acetoacetate + Fumarate <=> 4-Fumarylacetoacetate + H2O (R01364, EC 3.7.1.2). Catalysed by fumarylacetoacetate (FAA) hydrolase: KQ933_24020.

## Ubiquinone biosynthesis, prokaryotes, chorismate (+ polyprenyl-PP) => ubiquinol (module M00117, partly present)
(1) Chorismate <=> 4-Hydroxybenzoate. Reaction R01302. No gene is listed for this step.
(2) 4-Hydroxybenzoate + all-trans-Polyprenyl diphosphate <=> 4-Hydroxy-3-polyprenylbenzoate. all-trans-Polyprenyl diphosphate + 4-Hydroxybenzoate <=> 4-Hydroxy-3-polyprenylbenzoate + Diphosphate (R05000, EC 2.5.1.39). Catalysed by 4-hydroxybenzoate polyprenyltransferase: ubiA (KQ933_02355), ubiA (KQ933_04985).
(3) 4-Hydroxy-3-polyprenylbenzoate <=> 2-Polyprenylphenol. Reaction R04985. No gene is listed for this step.
(4) 2-Polyprenylphenol <=> 2-Polyprenyl-6-hydroxyphenol. Reaction R08768. No gene is listed for this step.
(5) 2-Polyprenyl-6-hydroxyphenol <=> 2-Polyprenyl-6-methoxyphenol. 2-Polyprenyl-6-hydroxyphenol + S-Adenosyl-L-methionine <=> 2-Polyprenyl-6-methoxyphenol + S-Adenosyl-L-homocysteine (R08769, EC 2.1.1.222). Catalysed by 2-polyprenyl-6-hydroxyphenyl methylase / 3-demethylubiquinone-9 3-methyltransferase: ubiG (KQ933_17645).
(6) 2-Polyprenyl-6-methoxyphenol <=> 2-Methoxy-6-all-trans-polyprenyl-1,4-benzoquinol. 2-Polyprenyl-6-methoxyphenol + Oxygen <=> 2-Methoxy-6-all-trans-polyprenyl-1,4-benzoquinol + H2O (R12658, EC 1.14.13.-). Catalysed by 2-octaprenyl-6-methoxyphenol hydroxylase: KQ933_06925, KQ933_18705.
(7) 2-Methoxy-6-all-trans-polyprenyl-1,4-benzoquinol <=> 5-Methoxy-2-methyl-3-(all-trans-polyprenyl)benzene-1,4-diol. S-Adenosyl-L-methionine + 2-Methoxy-6-all-trans-polyprenyl-1,4-benzoquinol <=> S-Adenosyl-L-homocysteine + 5-Methoxy-2-methyl-3-(all-trans-polyprenyl)benzene-1,4-diol (R09737, EC 2.1.1.201). Catalysed by demethylmenaquinone methyltransferase / 2-methoxy-6-polyprenyl-1,4-benzoquinol methylase: ubiE (KQ933_21520).
(8) 5-Methoxy-2-methyl-3-(all-trans-polyprenyl)benzene-1,4-diol <=> 3-Demethylubiquinol. Reaction R12067. No gene is listed for this step.
(9) 3-Demethylubiquinol <=> Ubiquinol. S-Adenosyl-L-methionine + 3-Demethylubiquinol <=> S-Adenosyl-L-homocysteine + Ubiquinol (R12657, EC 2.1.1.64). Catalysed by 2-polyprenyl-6-hydroxyphenyl methylase / 3-demethylubiquinone-9 3-methyltransferase: ubiG.

## Pyridoxal phosphate biosynthesis, erythrose-4P => pyridoxal-P (module M00124, partly present)
(1) D-Erythrose 4-phosphate <=> 4-Phospho-D-erythronate. Reaction R01825. No gene is listed for this step.
